Cardiolipin Biosynthesis CL(18:0/20:4(5Z,8Z,11Z,14Z)/20:4(5Z,8Z,11Z,14Z)/18:1(9Z)) (SMP0069722, PW070736)

Organism: Mus musculus
Category: Metabolic

Summary
Cardiolipin (CL) is an important component of the inner mitochondrial membrane where it constitutes about 20% of the total lipid composition. It is essential for the optimal function of numerous enzymes that are involved in mitochondrial energy metabolism (Wikipedia). Cardiolipin biosynthesis occurs mainly in the mitochondria, but there also exists an alternative synthesis route for CDP-diacylglycerol that takes place in the endoplasmic reticulum. This second route may supplement this pathway. All membrane-localized enzymes are coloured dark green in the image. First, dihydroxyacetone phosphate (or glycerone phosphate) from glycolysis is used by the cytosolic enzyme glycerol-3-phosphate dehydrogenase [NAD(+)] to synthesize sn-glycerol 3-phosphate. Second, the mitochondrial outer membrane enzyme glycerol-3-phosphate acyltransferase esterifies an acyl-group to the sn-1 position of sn-glycerol 3-phosphate to form 1-acyl-sn-glycerol 3-phosphate (lysophosphatidic acid or LPA). Third, the enzyme 1-acyl-sn-glycerol-3-phosphate acyltransferase converts LPA into phosphatidic acid (PA or 1,2-diacyl-sn-glycerol 3-phosphate) by esterifying an acyl-group to the sn-2 position of the glycerol backbone. PA is then transferred to the inner mitochondrial membrane to continue cardiolipin synthesis. Fourth, magnesium-dependent phosphatidate cytidylyltransferase catalyzes the conversion of PA into CDP-diacylglycerol. Fifth, CDP-diacylglycerol--glycerol-3-phosphate 3-phosphatidyltransferase synthesizes phosphatidylglycerophosphate (PGP). Sixth, phosphatidylglycerophosphatase and protein-tyrosine phosphatase dephosphorylates PGP to form phosphatidylglycerol (PG). Last, cardiolipin synthase catalyzes the synthesis of cardiolipin by transferring a phosphatidyl group from a second CDP-diacylglycerol to PG. It requires a divalent metal cation cofactor.

Proteins
Glycerol-3-phosphate acyltransferase 1, mitochondrial (Gpam, Q61586); Phosphatidylglycerophosphatase and protein-tyrosine phosphatase 1 (Ptpmt1, Q66GT5); CDP-diacylglycerol--glycerol-3-phosphate 3-phosphatidyltransferase, mitochondrial (Pgs1, Q8BHF7); Phosphatidate cytidylyltransferase 2 (Cds2, Q99L43); 1-acyl-sn-glycerol-3-phosphate acyltransferase epsilon (Agpat5, Q9D1E8); Cardiolipin synthase (CMP-forming) (Crls1, Q80ZM8); Glycerol-3-phosphate dehydrogenase [NAD(+)], cytoplasmic (Gpd1, P13707)

Metabolites
Arachidonyl-CoA; CDP-DG(18:0/20:4(5Z,8Z,11Z,14Z)); CDP-DG(20:4(5Z,8Z,11Z,14Z)/18:1(9Z)); CL(18:0/20:4(5Z,8Z,11Z,14Z)/20:4(5Z,8Z,11Z,14Z)/18:1(9Z)); Coenzyme A; Cytidine monophosphate; Cytidine triphosphate; Dihydroxyacetone phosphate; Glycerol 3-phosphate; Hydrogen Ion; LPA(18:0/0:0); NAD; NADH; PA(18:0/20:4(5Z,8Z,11Z,14Z)); PG(18:0/20:4(5Z,8Z,11Z,14Z)); PGP(18:0/20:4(5Z,8Z,11Z,14Z)); Phosphate; Pyrophosphate; Stearoyl-CoA; Water

Reactions
1. NADH + Dihydroxyacetone phosphate + Hydrogen Ion => NAD + Glycerol 3-phosphate; catalyst: Glycerol-3-phosphate dehydrogenase [NAD(+)], cytoplasmic (Gpd1)
2. Stearoyl-CoA + Glycerol 3-phosphate => Coenzyme A + LPA(18:0/0:0); catalyst: Glycerol-3-phosphate acyltransferase 1, mitochondrial (Gpam)
3. LPA(18:0/0:0) + Arachidonyl-CoA => Coenzyme A + PA(18:0/20:4(5Z,8Z,11Z,14Z)); catalyst: 1-acyl-sn-glycerol-3-phosphate acyltransferase epsilon (Agpat5)
4. Transport: PA(18:0/20:4(5Z,8Z,11Z,14Z)) [Mitochondrial Outer Membrane] => PA(18:0/20:4(5Z,8Z,11Z,14Z)) [Mitochondrial Inner Membrane]
5. Cytidine triphosphate + PA(18:0/20:4(5Z,8Z,11Z,14Z)) => CDP-DG(18:0/20:4(5Z,8Z,11Z,14Z)) + Pyrophosphate; catalyst: Phosphatidate cytidylyltransferase 2 (Cds2); EC 2.7.7.41
6. CDP-DG(18:0/20:4(5Z,8Z,11Z,14Z)) + Glycerol 3-phosphate => PGP(18:0/20:4(5Z,8Z,11Z,14Z)) + Cytidine monophosphate; catalyst: CDP-diacylglycerol--glycerol-3-phosphate 3-phosphatidyltransferase, mitochondrial (Pgs1); EC 2.7.8.5
7. PGP(18:0/20:4(5Z,8Z,11Z,14Z)) + Water => PG(18:0/20:4(5Z,8Z,11Z,14Z)) + Phosphate; catalyst: Phosphatidylglycerophosphatase and protein-tyrosine phosphatase 1 (Ptpmt1)
8. CDP-DG(20:4(5Z,8Z,11Z,14Z)/18:1(9Z)) + PG(18:0/20:4(5Z,8Z,11Z,14Z)) => Cytidine monophosphate + CL(18:0/20:4(5Z,8Z,11Z,14Z)/20:4(5Z,8Z,11Z,14Z)/18:1(9Z)); catalyst: Cardiolipin synthase (CMP-forming) (Crls1)

Linked pathways
Glycolysis via Dihydroxyacetone phosphate